Escherichia_coli_K12_SEED_model (ErlonMendes/Engenharia-Quimica-MATLAB): Inorganic Sulfur Assimilation
Organism: Escherichia coli K-12
6 reactions and 8 genes.

1. ATP:sulfate adenylyltransferase (rxn00379), EC 2.7.7.4
   ATP + Sulfate + H+ <-> PPi + APS  (cytosol)
   Genes: peg.2707 and peg.2708

2. ATP:adenylylsulfate 3'-phosphotransferase (rxn00361), EC 2.7.1.25
   ATP + APS <-> ADP + 3-phosphoadenylylsulfate  (cytosol)
   Genes: peg.2706

3. adenosine 3',5'-bisphosphate,sulfite:oxidized-thioredoxin oxidoreductase (rxn05239), EC 1.8.4.8
   3-phosphoadenylylsulfate + trdrd -> Adenosine 3-5-bisphosphate + Sulfite + trdox  (cytosol)
   Genes: peg.2718

4. Adenosine 3',5'-bisphosphate 3'(2')-phosphohydrolase (rxn00137), EC 3.1.3.7
   H2O + Adenosine 3-5-bisphosphate -> Phosphate + AMP + H+  (cytosol)
   Genes: peg.4124

5. hydrogen-sulfide:NADP+ oxidoreductase (rxn00623), EC 1.8.2.2
   3 NADPH + 4 H+ + Sulfite -> 3 H2O + 3 NADP + H2S  (cytosol)
   Genes: peg.2719 and peg.2720

6. Ferredoxin:NADP+ oxidoreductase (rxn05937), EC 1.18.1.2
   NADP + H+ + Reducedferredoxin <-> NADPH + Oxidizedferredoxin  (cytosol)
   Genes: peg.3843